two-component alkanesulfonate monooxygenase in Nostoc punctiforme
Subsystem of Nostoc-punctiforme (paromita98/RECONSTRUCTION-OF-GENOME-SCALE-METABOLIC-MODEL), a genome-scale metabolic model of Nostoc punctiforme. It holds 3 reactions and 2 genes.

1. FMNH2:NADP+ oxidoreductase (rxn03975_c0), EC 1.5.1.38
   2 H+ + NADPH + FMN -> NADP + FMNH2  (cytosol)

2. FMN-dependent monooxygenase (taurine) (rxn05737_c0), EC 1.14.14.5
   O2 + Taurine + FMNH2 -> H2O + H+ + FMN + Sulfite + Aminoacetaldehyde  (cytosol)
   Genes: NC_010628_1_2286578_2285517 or NC_010628_1_7265982_7267103

3. FMNH2-dependent monooxygenase (rxn08467_c0), EC 1.14.14.5
   O2 + FMNH2 + Isethionate -> H2O + H+ + FMN + Sulfite + Glycolaldehyde  (cytosol)
   Genes: NC_010628_1_2286578_2285517 or NC_010628_1_7265982_7267103

Genes: NC_010628_1_2286578_2285517, NC_010628_1_7265982_7267103